Carbon fixation in photosynthetic organisms in Buchnera aphidicola subsp. Acyrthosiphon pisum (strain JF98)
Subsystem of Path2Models BMID000000140315, a genome-scale metabolic model of Buchnera aphidicola subsp. Acyrthosiphon pisum (strain JF98). It holds 9 reactions and 12 genes.
The model assigns no subsystems; reactions are grouped by the KEGG pathway of their KEGG reaction, so a group may be only a fragment of its pathway. Arrows are two-way because the pipeline did not curate directions.

reaction | equation | compartment | EC | gene rule | PMID
MNXR2549_i: D-glyceraldehyde-3-phosphate:NAD+ oxidoreductase (phosphorylating) | H(+) + NADH(2-) + 3-phosphonato-D-glyceroyl phosphate(4-) <=> D-glyceraldehyde 3-phosphate + NAD(+) + phosphate | intracellular | 1.2.1.12, 1.2.1.13, 1.2.1.59 | CWU_01935 or MetaCyc_BU298_MONOMER | -
MNXR5115_i: D-glyceraldehyde-3-phosphate aldose-ketose-isomerase | glycerone phosphate <=> D-glyceraldehyde 3-phosphate | intracellular | 5.3.1.1 | CWU_01990 or MetaCyc_BU307_MONOMER | -
MNXR56324_i: Sedoheptulose-7-phosphate:D-glyceraldehyde-3-phosphate glycolaldehyde transferase | sedoheptulose 7-phosphate(2-) + D-glyceraldehyde 3-phosphate <=> D-xylulose 5-phosphate(2-) + D-ribose 5-phosphate | intracellular | 2.2.1.1 | CWU_00575 or MetaCyc_BU094_MONOMER | -
MNXR55894_i: D-ribose-5-phosphate aldose-ketose-isomerase | D-ribulose 5-phosphate(2-) <=> D-ribose 5-phosphate | intracellular | 5.3.1.20, 5.3.1.6 | CWU_02665 or MetaCyc_BU411_MONOMER | -
MNXR4653_i: D-Ribulose-5-phosphate 3-epimerase | D-xylulose 5-phosphate(2-) <=> D-ribulose 5-phosphate(2-) | intracellular | 5.1.3.1 | CWU_03480 or MetaCyc_BU537_MONOMER | -
MNXR35646_i: D-Fructose 6-phosphate:D-glyceraldehyde-3-phosphate glycolaldehyde transferase | D-xylulose 5-phosphate(2-) + D-erythrose 4-phosphate(2-) <=> D-glyceraldehyde 3-phosphate + beta-D-fructofuranose 6-phosphate(2-) | intracellular | 2.2.1.1 | CWU_00575 or MetaCyc_BU094_MONOMER | -
MNXR2550_i: D-glyceraldehyde-3-phosphate:NADP+ oxidoreductase (phosphorylating) | H(+) + 3-phosphonato-D-glyceroyl phosphate(4-) + NADPH <=> NADP(+) + D-glyceraldehyde 3-phosphate + phosphate | intracellular | 1.2.1.13, 1.2.1.59 | CWU_01935 | -
MNXR2184_i: D-fructose-1,6-bisphosphate D-glyceraldehyde-3-phosphate-lyase (glycerone-phosphate-forming) | D-fructofuranose 1,6-bisphosphate(4-) <=> D-glyceraldehyde 3-phosphate + glycerone phosphate | intracellular | 4.1.2.13 | MetaCyc_BU451_MONOMER | -
MNXR4189_i: ATP:3-phospho-D-glycerate 1-phosphotransferase | 3-phosphonato-D-glyceroyl phosphate(4-) + ADP <=> 3-phospho-D-glycerate + ATP | intracellular | 2.7.2.3 | MetaCyc_BU450_MONOMER | -

Genes: CWU_01935, MetaCyc_BU298_MONOMER, CWU_01990, MetaCyc_BU307_MONOMER, CWU_00575, MetaCyc_BU094_MONOMER, CWU_02665, MetaCyc_BU411_MONOMER, CWU_03480, MetaCyc_BU537_MONOMER, MetaCyc_BU450_MONOMER, MetaCyc_BU451_MONOMER